Model Exported from COBRA Toolbox (emilpaulitz/PCM): MetaCyc:UMP biosynthesis I
Organism: an organism or community that the file does not name
4 reactions and 10 genes.

- H2O, water + 2 Adenosine 5-triphosphate + Glutamine + Bicarbonate -> 2 Adenosine 5-diphosphate + Orthophosphate + Glutamate + 2 H+, proton + Carbamoyl phosphate in the chloroplast. CBP synthase (EC 6.3.5.5), encoded by (lcl_NC_062968.1_prot_XP_047975028.1_3039 or lcl_NC_062968.1_prot_XP_047979189.1_1509) and At3g27740.
- Diphosphate, Pyrophosphate + Orotidine 5'-phosphate <-> 2 H+, proton + 5-Phosphoribosyl 1-pyrophosphate + Orotate in the chloroplast. orotidine-5'-phosphate:diphosphate phospho-alpha-D-ribosyl-transferase (EC 2.4.2.10), encoded by Potri.003G198500 or Potri.001G026300. Evidence and GPR from Uniprot or BRENDA
- Aspartate + Carbamoyl phosphate -> Orthophosphate + H+, proton + N-Carbamoyl-L-aspartate in the chloroplast. carbamoyl-phosphate:L-aspartate carbamoyltransferase (EC 2.1.3.2), encoded by LOC125196118 or LOC125211656 or lcl_NC_062967.1_prot_XP_047967504.1_2452 or lcl_NC_062967.1_prot_XP_047967505.1_2453 or lcl_NC_062970.1_prot_XP_047950455.1_4167.
- Orotidine 5'-phosphate -> CO2, carbon dioxide + 2 H+, proton + Uridine 5-phosphate in the chloroplast. orotidine-5'-phosphate carboxy-lyase (UMP-forming) (EC 4.1.1.23), encoded by Potri.003G198500 or Potri.001G026300. Evidence and GPR from Uniprot or BRENDA